HS_578T (SysBioChalmers/EnzymeConstrained_humanModels): Exchange/demand reactions (part 2 of 3)
Organism: Homo sapiens
795 reactions and 9 genes.

reaction | equation | compartment | EC | gene rule | PMID
Exchange of Phosphatidylserine (Homo Sapiens) | PS-LD pool [extracellular] <=> PS-LD pool [boundary] | several | - | - | -
Exchange of Pentadecanoate | pentadecylic acid [extracellular] <=> pentadecylic acid [boundary] | several | - | - | -
Exchange of R Total | R Total [extracellular] <=> R Total [boundary] | several | - | - | -
Exchange of R Total 2 Position | R Total 2 Position [extracellular] <=> R Total 2 Position [boundary] | several | - | - | -
Exchange of R Total 3 Position | R Total 3 Position [extracellular] <=> R Total 3 Position [boundary] | several | - | - | -
Exchange of Stearidonic Acid | stearidonic acid [extracellular] <=> stearidonic acid [boundary] | several | - | - | -
Exchange of Triacylglycerol (Homo Sapiens) | TAG-VLDL pool [extracellular] <=> TAG-VLDL pool [boundary] | several | - | - | -
Exchange of Tetracosahexaenoic Acid, N-3 | (6Z,9Z,12Z,15Z,18Z,21Z)-THA [extracellular] <=> (6Z,9Z,12Z,15Z,18Z,21Z)-THA [boundary] | several | - | - | -
Exchange of Tetracosapentaenoic Acid, N-3 | (9Z,12Z,15Z,18Z,21Z)-TPA [extracellular] <=> (9Z,12Z,15Z,18Z,21Z)-TPA [boundary] | several | - | - | -
Exchange of Tetracosapentaenoic Acid, N-6 | (6Z,9Z,12Z,15Z,18Z)-TPA [extracellular] <=> (6Z,9Z,12Z,15Z,18Z)-TPA [boundary] | several | - | - | -
Exchange of Tetracosatetraenoic Acid N-6 | (9Z,12Z,15Z,18Z)-TTA [extracellular] <=> (9Z,12Z,15Z,18Z)-TTA [boundary] | several | - | - | -
Exchange of Timnodonic Acid | EPA [extracellular] <=> EPA [boundary] | several | - | - | -
Exchange of Tetradecanoate (N-C14:0) | myristic acid [extracellular] <=> myristic acid [boundary] | several | - | - | -
Exchange of Tyr-194 of Apo-Glycogenin Protein (Primer for Glycogen Synthesis) | Tyr-194 Of Apo-Glycogenin Protein (Primer For Glycogen Synthesis) [extracellular] <=> Tyr-194 Of Apo-Glycogenin Protein (Primer For Glycogen Synthesis) [boundary] | several | - | - | -
Exchange of Vaccenic Acid | cis-vaccenic acid [extracellular] <=> cis-vaccenic acid [boundary] | several | - | - | -
Exchange of 7-Alpha, 24(S)-Dihydroxycholesterol | cholest-5-ene-3beta,7alpha,24(S)-triol [extracellular] <=> cholest-5-ene-3beta,7alpha,24(S)-triol [boundary] | several | - | - | -
Exchange of 7-Alpha, 27-Dihydroxycholesterol | cholest-5-ene-3beta,7alpha,27-triol [extracellular] <=> cholest-5-ene-3beta,7alpha,27-triol [boundary] | several | - | - | -
Citrulline Sink | citrulline [cytosol] => citrulline [boundary] | several | - | - | - Closed in the default model.
Glycophosphatidylinositol (Gpi)-Anchored Protein Precursor Sink | glycophosphatidylinositol-(GPI)-anchored-protein-precursor [endoplasmic reticulum] => glycophosphatidylinositol-(GPI)-anchored-protein-precursor [boundary] | several | - | - | - Closed in the default model.
Exchange of 7, 8-Dihydroneopterin 3-Triphosphate | 6-[(1S,2R)-1,2-dihydroxy-3-triphosphooxypropyl]-7,8-dihydropterin [extracellular] <=> 6-[(1S,2R)-1,2-dihydroxy-3-triphosphooxypropyl]-7,8-dihydropterin [boundary] | several | - | - | -
Exchange of CTP | CTP [extracellular] <=> CTP [boundary] | several | - | - | -
Exchange of dGMP | dGMP [extracellular] <=> dGMP [boundary] | several | - | - | -
Exchange of Glycerone | glycerone [extracellular] <=> glycerone [boundary] | several | - | - | -
Exchange of Glycerone Phosphate | DHAP [extracellular] <=> DHAP [boundary] | several | - | - | -
Exchange of dTMP | dTMP [extracellular] <=> dTMP [boundary] | several | - | - | -
Exchange of Flavin Adenine Dinucleotide Oxidized | FAD [extracellular] <=> FAD [boundary] | several | - | - | -
Exchange of Alpha-D-Glucose 1-Phosphate | glucose-1-phosphate [extracellular] <=> glucose-1-phosphate [boundary] | several | - | - | -
Exchange of Gamma-Glutamyl-Beta-Cyanoalanine | gamma-glutamyl-beta-cyanoalanine [extracellular] <=> gamma-glutamyl-beta-cyanoalanine [boundary] | several | - | - | -
Exchange of Uroporphyrinogeni | uroporphyrinogen I [extracellular] <=> uroporphyrinogen I [boundary] | several | - | - | -
Exchange of Coproporphyrinogeni | coproporphyrinogen I [extracellular] <=> coproporphyrinogen I [boundary] | several | - | - | -
Exchange of Gamma-Glutamyl-3-Aminopropiononitrile | gamma-glutamyl-3-aminopropiononitrile [extracellular] <=> gamma-glutamyl-3-aminopropiononitrile [boundary] | several | - | - | -
Exchange of Gm2-Pool | GM2 [extracellular] <=> GM2 [boundary] | several | - | - | -
Exchange of Gm1-Pool | GM1 [extracellular] <=> GM1 [boundary] | several | - | - | -
Exchange of 5-O-Phosphonato-Alpha-D-Ribofuranosyl Diphosphate | PRPP [extracellular] <=> PRPP [boundary] | several | - | - | -
Exchange of [ (2R, 3S, 4R, 5R)-5- (2, 4-Dioxo-1, 2, 3, 4-Tetrahydropyrimidin-1-Yl)-3, 4-Dihydroxyoxolan-2-Yl]Methyl {[ (3R, 4S, 5S, 6R)-3, 4, 5-Trihydroxy-6- (Hydroxymethyl)Oxan-2-Yl Phosphonato]Oxy}Phosphonate | UDP-glucose [extracellular] <=> UDP-glucose [boundary] | several | - | - | -
Exchange of Prostaglandin H2 | prostaglandin H2 [extracellular] <=> prostaglandin H2 [boundary] | several | - | - | -
Exchange of Prostaglandin I2 | prostaglandin I2 [extracellular] <=> prostaglandin I2 [boundary] | several | - | - | -
Exchange of CDP | CDP [extracellular] <=> CDP [boundary] | several | - | - | -
Exchange of ({[ (2R, 3S, 5R)-3-Hydroxy-5- (5-Methyl-2, 4-Dioxo-1, 2, 3, 4-Tetrahydropyrimidin-1-Yl)Oxolan-2-Yl]Methyl Phosphonato}Oxy)Phosphonate | dTDP [extracellular] <=> dTDP [boundary] | several | - | - | -
Exchange of L-3-Cyanoalanine | L-3-cyanoalanine [extracellular] <=> L-3-cyanoalanine [boundary] | several | - | - | -
Exchange of Antichymotrypsin | antichymotrypsin [extracellular] <=> antichymotrypsin [boundary] | several | - | - | -
Exchange of Antitrypsin | antitrypsin [extracellular] <=> antitrypsin [boundary] | several | - | - | -
Exchange of Apoa1 | apoA1 [extracellular] <=> apoA1 [boundary] | several | - | - | -
Exchange of Haptoglobin | haptoglobin [extracellular] <=> haptoglobin [boundary] | several | - | - | -
Exchange of Chitobiose | chitobiose [extracellular] <=> chitobiose [boundary] | several | - | - | -
Exchange of Chenodeoxycholate | Chenodeoxycholate [extracellular] <=> Chenodeoxycholate [boundary] | several | - | - | -
Exchange of Tauroursodeoxycholate | tauroursodeoxycholate [extracellular] <=> tauroursodeoxycholate [boundary] | several | - | - | -
Exchange of Glycoursodeoxycholate | glycoursodeoxycholate [extracellular] <=> glycoursodeoxycholate [boundary] | several | - | - | -
Chenodeoxycholic acid 3-sulfate exchange | sulfochenodeoxycholate [extracellular] <=> sulfochenodeoxycholate [boundary] | several | - | - | -
Exchange of Glutathionyl-Leuc4 | glutathionyl-leukotriene C4 [extracellular] <=> glutathionyl-leukotriene C4 [boundary] | several | - | - | -
Exchange of S-Glutathionyl-2-4-Dinitrobenzene | S-glutathionyl-2-4-dinitrobenzene [extracellular] <=> S-glutathionyl-2-4-dinitrobenzene [boundary] | several | - | - | -
Exchange of S-Glutathionyl-Ethacrynic-Acid | S-glutathionyl-ethacrynic acid [extracellular] <=> S-glutathionyl-ethacrynic acid [boundary] | several | - | - | -
Exchange of Lithocholate | lithocholate [extracellular] <=> lithocholate [boundary] | several | - | - | -
Ursodeoxycholic acid exchange | ursodeoxycholate [extracellular] <=> ursodeoxycholate [boundary] | several | - | - | -
Exchange of Sulfoglycolithocholate | sulfoglycolithocholate [extracellular] <=> sulfoglycolithocholate [boundary] | several | - | - | -
Exchange of 2-[ (4R)-4-[ (1S, 2S, 5R, 7R, 10R, 11S, 14R, 15R)-2, 15-Dimethyl-5- (Sulfonatooxy)Tetracyclo[8.7.0.0^{2, 7}.0^{11, 15}]Heptadecan-14-Yl]Pentanamido]Ethane-1-Sulfonate | sulfotaurolithocholate [extracellular] <=> sulfotaurolithocholate [boundary] | several | - | - | -
Exchange of Prostaglandin A1 | prostaglandin A1 [extracellular] <=> prostaglandin A1 [boundary] | several | - | - | -
Exchange of Prostaglandin-A2 | prostaglandin A2 [extracellular] <=> prostaglandin A2 [boundary] | several | - | - | -
Exchange of Prostaglandin-B1 | prostaglandin B1 [extracellular] <=> prostaglandin B1 [boundary] | several | - | - | -
Exchange of Prostaglandin-B2 | prostaglandin B2 [extracellular] <=> prostaglandin B2 [boundary] | several | - | - | -
Exchange of Prostaglandin C1 | prostaglandin C1 [extracellular] <=> prostaglandin C1 [boundary] | several | - | - | -
Exchange of Prostaglandin-C2 | prostaglandin C2 [extracellular] <=> prostaglandin C2 [boundary] | several | - | - | -
Exchange of Prostaglandin-D1 | prostaglandin D1 [extracellular] <=> prostaglandin D1 [boundary] | several | - | - | -
Exchange of Prostaglandin-D3 | prostaglandin D3 [extracellular] <=> prostaglandin D3 [boundary] | several | - | - | -
Exchange of Prostaglandin-E3 | prostaglandin E3 [extracellular] <=> prostaglandin E3 [boundary] | several | - | - | -
Exchange of Prostaglandin-F1Alpha | prostaglandin F1alpha [extracellular] <=> prostaglandin F1alpha [boundary] | several | - | - | -
Exchange of Prostaglandin-F2Beta | prostaglandin F2beta [extracellular] <=> prostaglandin F2beta [boundary] | several | - | - | -
Exchange of Prostaglandin-G2 | prostaglandin G2 [extracellular] <=> prostaglandin G2 [boundary] | several | - | - | -
Exchange of Malonyl Coenzyme A | malonyl-CoA [extracellular] <=> malonyl-CoA [boundary] | several | - | - | -
Exchange of Arachidyl Coenzyme A | eicosanoyl-CoA [extracellular] <=> eicosanoyl-CoA [boundary] | several | - | - | -
Exchange of Coenzyme A | CoA [extracellular] <=> CoA [boundary] | several | - | - | -
Exchange of 3-Oxodocosanoyl Coenzyme A | 3-oxodocosanoyl-CoA [extracellular] <=> 3-oxodocosanoyl-CoA [boundary] | several | - | - | -
Exchange of 2',3'-Cyclic UMP | 2,3-cyclic-UMP [extracellular] <=> 2,3-cyclic-UMP [boundary] | several | - | - | -
Exchange of 3'-UMP | 3-UMP [extracellular] <=> 3-UMP [boundary] | several | - | - | -
Exchange of N-Acetyl-Seryl-Aspartyl-Lysyl-Proline | N-acetyl-seryl-aspartyl-lysyl-proline [extracellular] <=> N-acetyl-seryl-aspartyl-lysyl-proline [boundary] | several | - | - | -
Exchange of N-Acetyl-Seryl-Aspartate | N-acetyl-seryl-aspartate [extracellular] <=> N-acetyl-seryl-aspartate [boundary] | several | - | - | -
Exchange of Lysyl-Proline | lysyl-proline [extracellular] <=> lysyl-proline [boundary] | several | - | - | -
Exchange of N-Acylsphingosine | ceramide pool [extracellular] <=> ceramide pool [boundary] | several | - | - | -
Exchange of Alloxan | alloxan [extracellular] <=> alloxan [boundary] | several | - | - | -
Exchange of (5Z, 9E, 14Z)- (8Xi, 11R, 12S)-11, 12-Epoxy-8-Hydroxyicosa-5, 9, 14-Trienoate | hepoxilin A3 [extracellular] <=> hepoxilin A3 [boundary] | several | - | - | -
Exchange of Hexadecanedioic Acid Mono-L-Carnitine Ester | Hexadecanedioic Acid Mono-L-Carnitine Ester [extracellular] <=> Hexadecanedioic Acid Mono-L-Carnitine Ester [boundary] | several | - | - | -
Exchange of Docosenoic Acid (C22:1) | cis-erucic acid [extracellular] <=> cis-erucic acid [boundary] | several | - | - | -
Exchange of Behenic Acid | behenic acid [extracellular] <=> behenic acid [boundary] | several | - | - | -
Demand for Taurine | taurine [cytosol] => taurine [boundary] | several | - | - | - Closed in the default model.
Demand for Phosphatidylethanolamine, Endoplasmatic Reticulum | PE-LD pool [endoplasmic reticulum] => PE-LD pool [boundary] | several | - | - | - Closed in the default model.
Demand for Palmitoyl Coenzyme A | palmitoyl-CoA [endoplasmic reticulum] => palmitoyl-CoA [boundary] | several | - | - | - Closed in the default model.
Exchange of Hydroxy Proline | trans-4-hydroxy-L-proline [extracellular] <=> trans-4-hydroxy-L-proline [boundary] | several | - | - | -
Exchange of Carnosine | carnosine [extracellular] <=> carnosine [boundary] | several | - | - | -
Exchange of Deoxycholic Acid | 3alpha,12alpha-dihydroxy-5beta-cholanate [extracellular] <=> 3alpha,12alpha-dihydroxy-5beta-cholanate [boundary] | several | - | - | -
Exchange of Taurodeoxycholic Acid | taurodeoxycholate [extracellular] <=> taurodeoxycholate [boundary] | several | - | - | -
Exchange of FMN | FMN [extracellular] <=> FMN [boundary] | several | - | - | -
Sink for 5(S)-HPETE | 5(S)-HPETE [cytosol] => 5(S)-HPETE [boundary] | several | - | - | - Closed in the default model.
Exchange of 5(S)-HPETE | 5(S)-HPETE [extracellular] <=> 5(S)-HPETE [boundary] | several | - | - | -
Demand for Trans-4-Hydroxy-L-Proline | trans-4-hydroxy-L-proline [mitochondria] => trans-4-hydroxy-L-proline [boundary] | several | - | - | - Closed in the default model.
Demand for L-Cystine | cystine [cytosol] => cystine [boundary] | several | - | - | - Closed in the default model.
Demand for Anthranilate | anthranilate [cytosol] => anthranilate [boundary] | several | - | - | - Closed in the default model.
Demand for Folic Aicd | folate [cytosol] => folate [boundary] | several | - | - | - Closed in the default model.
Demand for Nicotinamide | nicotinamide [cytosol] => nicotinamide [boundary] | several | - | - | - Closed in the default model.
Demand for (R)-Pantothenate | pantothenate [cytosol] => pantothenate [boundary] | several | - | - | - Closed in the default model.
Exchange of S-Adenosyl-L-Homocysteine | SAH [extracellular] <=> SAH [boundary] | several | - | - | -
Exchange of L-Kynurenine | kynurenine [extracellular] <=> kynurenine [boundary] | several | - | - | -
Exchange of Quinolinic Acid | quinolinate [extracellular] <=> quinolinate [boundary] | several | - | - | -
Exchange | 3-hydroxy-L-kynurenine [extracellular] <=> 3-hydroxy-L-kynurenine [boundary] | several | - | - | -
Exchange of O-Acetylcarnitine | O-acetylcarnitine [extracellular] <=> O-acetylcarnitine [boundary] | several | - | - | -
Exchange of O-Propanoylcarnitine | O-propanoylcarnitine [extracellular] <=> O-propanoylcarnitine [boundary] | several | - | - | -
Exchange of 6Z,9Z-Octadecadienoylcarnitine | (6Z,9Z)-octadecadienoylcarnitine [extracellular] <=> (6Z,9Z)-octadecadienoylcarnitine [boundary] | several | - | - | -
Exchange of L-Oleoylcarnitine | octadecenoylcarnitine(5) [extracellular] <=> octadecenoylcarnitine(5) [boundary] | several | - | - | -
Exchange of O-Octadecanoyl-R-Carnitine | stearoylcarnitine [extracellular] <=> stearoylcarnitine [boundary] | several | - | - | -
Exchange of L-Palmitoylcarnitine | L-palmitoylcarnitine [extracellular] <=> L-palmitoylcarnitine [boundary] | several | - | - | -
Exchange of Palmitoleoyl-Carnitine | palmitoleoyl-carnitine [extracellular] <=> palmitoleoyl-carnitine [boundary] | several | - | - | -
Demand for  Ascorbic Acid | ascorbate [cytosol] => ascorbate [boundary] | several | - | - | - Closed in the default model.
Exchange of 12-Hydroperoxyeicosa-5, 8, 10, 14-Tetraenoate | 12(S)-HPETE [extracellular] <=> 12(S)-HPETE [boundary] | several | - | - | -
Exchange of S-Adenosyl-L-Methionine | SAM [extracellular] <=> SAM [boundary] | several | - | - | -
Exchange of O-Arachidonoyl Ethanolamine | O-Arachidonoyl Ethanolamine [extracellular] <=> O-Arachidonoyl Ethanolamine [boundary] | several | - | - | -
Exchange of 13(S)-HPODE | 13(S)-HPODE [extracellular] <=> 13(S)-HPODE [boundary] | several | - | - | -
Transport of 5Beta-Cholestane-3Alpha, 7Alpha, 12Alpha, 24S, 25-Pentol, ABC Transport | 5beta-cholestane-3alpha,7alpha,12alpha,24s,25-pentol [extracellular] <=> 5beta-cholestane-3alpha,7alpha,12alpha,24s,25-pentol [boundary] | several | - | - | -
Exchange of 15-Hydroxy- (8Z, 11Z, 13E)-Eicosatrienoate | 15(S)-HETrE [extracellular] <=> 15(S)-HETrE [boundary] | several | - | - | -
Exchange of C12:0-Ethanolamide, Didecanoyl Ethanolamide | C12:0-Ethanolamide, Didecanoyl Ethanolamide [extracellular] <=> C12:0-Ethanolamide, Didecanoyl Ethanolamide [boundary] | several | - | - | -
Exchange of Dihomo-Gamma-Linolenoyl Ethanolamide | Dihomo-Gamma-Linolenoyl Ethanolamide [extracellular] <=> Dihomo-Gamma-Linolenoyl Ethanolamide [boundary] | several | - | - | -
Exchange of Docosahexaenoyl Ethanolamide | Docosahexaenoyl Ethanolamide [extracellular] <=> Docosahexaenoyl Ethanolamide [boundary] | several | - | - | -
Exchange of Docosatetraenoyl Ethanolamide (22:4, Delta 7, 10, 13, 16) | Docosatetraenoyl Ethanolamide (22:4, Delta 7, 10, 13, 16) [extracellular] <=> Docosatetraenoyl Ethanolamide (22:4, Delta 7, 10, 13, 16) [boundary] | several | - | - | -
Exchange of Heptadecanoyl Thanolamide (C17:0) | Heptadecanoyl Thanolamide (C17:0) [extracellular] <=> Heptadecanoyl Thanolamide (C17:0) [boundary] | several | - | - | -
Exchange of Hexadecenoyl Ethanolamide, C16:1-Ethanolamide (Delta 9) | Hexadecenoyl Ethanolamide, C16:1-Ethanolamide (Delta 9) [extracellular] <=> Hexadecenoyl Ethanolamide, C16:1-Ethanolamide (Delta 9) [boundary] | several | - | - | -
Exchange of Homogentisate | homogentisate [extracellular] <=> homogentisate [boundary] | several | - | - | -
Exchange of Linoleoyl Ethanolamide | Linoleoyl Ethanolamide [extracellular] <=> Linoleoyl Ethanolamide [boundary] | several | - | - | -
Exchange of Oleoyl Ethanolamide | Oleoyl Ethanolamide [extracellular] <=> Oleoyl Ethanolamide [boundary] | several | - | - | -
Exchange of 2-Linoleoylglycerophosphocholine | 2-Linoleoylglycerophosphocholine [extracellular] <=> 2-Linoleoylglycerophosphocholine [boundary] | several | - | - | -
Exchange of 2-Oleoylglycerophosphocholine | 2-Oleoylglycerophosphocholine [extracellular] <=> 2-Oleoylglycerophosphocholine [boundary] | several | - | - | -
Exchange of 2-Stearoylglycerophosphocholine | 2-Stearoylglycerophosphocholine [extracellular] <=> 2-Stearoylglycerophosphocholine [boundary] | several | - | - | -
Exchange of 1-Arachidonoyl-Glycero-3-Phosphocholine | 1-Arachidonoyl-Glycero-3-Phosphocholine [extracellular] <=> 1-Arachidonoyl-Glycero-3-Phosphocholine [boundary] | several | - | - | -
Exchange of 1-Docosahexaenoylglycerophosphocholine | 1-Docosahexaenoylglycerophosphocholine [extracellular] <=> 1-Docosahexaenoylglycerophosphocholine [boundary] | several | - | - | -
Exchange of 1-Eicosadienoylglycerophosphocholine (Delta 11, 14) | 1-Eicosadienoylglycerophosphocholine (Delta 11,14) [extracellular] <=> 1-Eicosadienoylglycerophosphocholine (Delta 11,14) [boundary] | several | - | - | -
Exchange of 1-Eicosatrienoylglycerophosphocholine (Delta 11, 14, 17) | 1-Eicosatrienoylglycerophosphocholine (Delta 11, 14, 17) [extracellular] <=> 1-Eicosatrienoylglycerophosphocholine (Delta 11, 14, 17) [boundary] | several | - | - | -
Exchange of 1-Heptadecanoylglycerophosphocholine | 1-Heptadecanoylglycerophosphocholine [extracellular] <=> 1-Heptadecanoylglycerophosphocholine [boundary] | several | - | - | -
Exchange of 1-Linoleoylglycerophosphocholine (Delta 9, 12) | 1-Linoleoylglycerophosphocholine (Delta 9,12) [extracellular] <=> 1-Linoleoylglycerophosphocholine (Delta 9,12) [boundary] | several | - | - | -
Exchange of 1-Myristoylglycerophosphocholine | 1-Myristoylglycerophosphocholine [extracellular] <=> 1-Myristoylglycerophosphocholine [boundary] | several | - | - | -
Exchange of 1-Pentadecanoylglycerophosphocholine, Sn1-Lpc (15:0) | 1-Pentadecanoylglycerophosphocholine, Sn1-Lpc (15:0) [extracellular] <=> 1-Pentadecanoylglycerophosphocholine, Sn1-Lpc (15:0) [boundary] | several | - | - | -
Exchange of 1-Octadeca-Trienoylglycerophosphocholine, Sn1-Lpc (18:3, Delta 9, 12, 15) | 1-Octadeca-Trienoylglycerophosphocholine, Sn1-Lpc (18:3, Delta 9, 12, 15) [extracellular] <=> 1-Octadeca-Trienoylglycerophosphocholine, Sn1-Lpc (18:3, Delta 9, 12, 15) [boundary] | several | - | - | -
Exchange of 1-Octadeca-Trienoylglycerophosphocholine, Sn1-Lpc (18:3, Delta 6, 9, 12) | 1-Octadeca-Trienoylglycerophosphocholine, Sn1-Lpc (18:3, Delta 6, 9, 12) [extracellular] <=> 1-Octadeca-Trienoylglycerophosphocholine, Sn1-Lpc (18:3, Delta 6, 9, 12) [boundary] | several | - | - | -
Exchange of 1-NoNADecanoylglycerophosphocholine, Sn1-Lpc (19:0) | 1-Nonadecanoylglycerophosphocholine, Sn1-Lpc (19:0) [extracellular] <=> 1-Nonadecanoylglycerophosphocholine, Sn1-Lpc (19:0) [boundary] | several | - | - | -
Exchange of 1-Eicosenoylglycerophosphocholine (Delta 11) , Sn1-Lpc (20:1) | 1-Eicosenoylglycerophosphocholine (Delta 11) ,Sn1-Lpc (20:1) [extracellular] <=> 1-Eicosenoylglycerophosphocholine (Delta 11) ,Sn1-Lpc (20:1) [boundary] | several | - | - | -
Exchange of 1-Dihomo-Linolenoylglycerophosphocholine (20:3, Delta 8, 11, 14), Lysopc A C20:3 | 1-Dihomo-Linolenoylglycerophosphocholine (20:3, Delta 8, 11, 14), Lysopc A C20:3 [extracellular] <=> 1-Dihomo-Linolenoylglycerophosphocholine (20:3, Delta 8, 11, 14), Lysopc A C20:3 [boundary] | several | - | - | -
Exchange of 1-Eicosatetraenoylglycerophosphocholine (Delta 8, 11, 14, 17), Sn1-Lpc (20:4) | 1-Eicosatetraenoylglycerophosphocholine (Delta 8, 11, 14, 17), Sn1-Lpc (20:4) [extracellular] <=> 1-Eicosatetraenoylglycerophosphocholine (Delta 8, 11, 14, 17), Sn1-Lpc (20:4) [boundary] | several | - | - | -
Exchange of 1-Eicosapentenoylglycerophosphocholine (Delta 5, 8, 11, 14, 17), Sn1-Lpc (20:5) | 1-Eicosapentenoylglycerophosphocholine (Delta 5, 8, 11, 14, 17), Sn1-Lpc (20:5) [extracellular] <=> 1-Eicosapentenoylglycerophosphocholine (Delta 5, 8, 11, 14, 17), Sn1-Lpc (20:5) [boundary] | several | - | - | -
Exchange of 1-Docosatetraenoylglycerophosphocholine (Delta 7, 10, 13, 16), Sn1-Lpc (22:4) | 1-Docosatetraenoylglycerophosphocholine (Delta 7, 10, 13, 16), Sn1-Lpc (22:4) [extracellular] <=> 1-Docosatetraenoylglycerophosphocholine (Delta 7, 10, 13, 16), Sn1-Lpc (22:4) [boundary] | several | - | - | -
Exchange of 1-Docosapentenoylglycerophosphocholine (Delta 7, 10, 13, 16, 19), Sn1-Lpc (22:5)-W3 | 1-Docosapentenoylglycerophosphocholine (Delta 7, 10, 13, 16, 19), Sn1-Lpc (22:5)-W3 [extracellular] <=> 1-Docosapentenoylglycerophosphocholine (Delta 7, 10, 13, 16, 19), Sn1-Lpc (22:5)-W3 [boundary] | several | - | - | -
Exchange of 1-Docosapentenoylglycerophosphocholine (Delta 4, 7, 10, 13, 16), Sn1-Lpc (22:5)-W6 | 1-Docosapentenoylglycerophosphocholine (Delta 4, 7, 10, 13, 16), Sn1-Lpc (22:5)-W6 [extracellular] <=> 1-Docosapentenoylglycerophosphocholine (Delta 4, 7, 10, 13, 16), Sn1-Lpc (22:5)-W6 [boundary] | several | - | - | -
Exchange of 1-Docosahexenoylglycerophosphocholine (Delta 4, 7, 10, 13, 16, 19), Sn1-Lpc (22:6) | 1-Docosahexenoylglycerophosphocholine (Delta 4, 7, 10, 13, 16, 19), Sn1-Lpc (22:6) [extracellular] <=> 1-Docosahexenoylglycerophosphocholine (Delta 4, 7, 10, 13, 16, 19), Sn1-Lpc (22:6) [boundary] | several | - | - | -
Exchange of 1-Lignocericylglycerophosphocholine (24:0), Lysopc A C24 | 1-Lignocericylglycerophosphocholine (24:0), Lysopc A C24 [extracellular] <=> 1-Lignocericylglycerophosphocholine (24:0), Lysopc A C24 [boundary] | several | - | - | -
Exchange of 1-Oleoylglycerophosphocholine (Delta 9) | 1-Oleoylglycerophosphocholine (Delta 9) [extracellular] <=> 1-Oleoylglycerophosphocholine (Delta 9) [boundary] | several | - | - | -
Exchange of 1-Palmitoylglycerophosphocholine | 1-Palmitoylglycerophosphocholine [extracellular] <=> 1-Palmitoylglycerophosphocholine [boundary] | several | - | - | -
Exchange of 1-Palmitoleoylglycerophosphocholine (Delta 9) | 1-Palmitoleoylglycerophosphocholine (Delta 9) [extracellular] <=> 1-Palmitoleoylglycerophosphocholine (Delta 9) [boundary] | several | - | - | -
Exchange of 1-Stearoylglycerophosphocholine | 1-Stearoylglycerophosphocholine [extracellular] <=> 1-Stearoylglycerophosphocholine [boundary] | several | - | - | -
Exchange of Erythro-5-Hydroxy-L-Lysinium | L-hydroxylysine [extracellular] <=> L-hydroxylysine [boundary] | several | - | - | -
Exchange of 1-Didecanoylglycerophosphoethanolamine (C12:0 Pe) | 1-Didecanoylglycerophosphoethanolamine (C12:0 Pe) [extracellular] <=> 1-Didecanoylglycerophosphoethanolamine (C12:0 Pe) [boundary] | several | - | - | -
Exchange of 1-Tridecanoylglycerophosphoethanolamine (C13:0 Pe) | 1-Tridecanoylglycerophosphoethanolamine (C13:0 Pe) [extracellular] <=> 1-Tridecanoylglycerophosphoethanolamine (C13:0 Pe) [boundary] | several | - | - | -
Exchange of 1-Myristoylglycerophosphoethanolamine (C14:0 Pe) | 1-Myristoylglycerophosphoethanolamine (C14:0 Pe) [extracellular] <=> 1-Myristoylglycerophosphoethanolamine (C14:0 Pe) [boundary] | several | - | - | -
Exchange of 1-Pentadecanoylglycerophosphoethanolamine (C15:0 Pe) | 1-Pentadecanoylglycerophosphoethanolamine (C15:0 Pe) [extracellular] <=> 1-Pentadecanoylglycerophosphoethanolamine (C15:0 Pe) [boundary] | several | - | - | -
Exchange of 1-Hexadecenoylglycerophosphoethanolamine (C16:1 Pe, Delta 9) | 1-Hexadecenoylglycerophosphoethanolamine (C16:1 Pe, Delta 9) [extracellular] <=> 1-Hexadecenoylglycerophosphoethanolamine (C16:1 Pe, Delta 9) [boundary] | several | - | - | -
Exchange of 1-Heptadecanoylglycerophosphoethanolamine (C17:0 Pe) | 1-Heptadecanoylglycerophosphoethanolamine (C17:0 Pe) [extracellular] <=> 1-Heptadecanoylglycerophosphoethanolamine (C17:0 Pe) [boundary] | several | - | - | -
Exchange of 1-Eicosatrienoylglycerophosphoethanolamine (Delta 11, 14, 17), Lpe (20:3) | 1-Eicosatrienoylglycerophosphoethanolamine (Delta 11, 14, 17), Lpe (20:3) [extracellular] <=> 1-Eicosatrienoylglycerophosphoethanolamine (Delta 11, 14, 17), Lpe (20:3) [boundary] | several | - | - | -
Exchange of 1-Docosatetraenoyglycerophosphoethanolamine (22:4, Delta 7, 10, 13, 16) | 1-Docosatetraenoyglycerophosphoethanolamine (22:4, Delta 7, 10, 13, 16) [extracellular] <=> 1-Docosatetraenoyglycerophosphoethanolamine (22:4, Delta 7, 10, 13, 16) [boundary] | several | - | - | -
Exchange of 1-Docosahexenoylglyceroethanolamine (Delta 4, 7, 10, 13, 16, 19), Lpe (22:6) | 1-Docosahexenoylglyceroethanolamine (Delta 4, 7, 10, 13, 16, 19), Lpe (22:6) [extracellular] <=> 1-Docosahexenoylglyceroethanolamine (Delta 4, 7, 10, 13, 16, 19), Lpe (22:6) [boundary] | several | - | - | -
Exchange of 2-Linoleoylglycerophosphoethanolamine | 2-Linoleoylglycerophosphoethanolamine [extracellular] <=> 2-Linoleoylglycerophosphoethanolamine [boundary] | several | - | - | -
Exchange of 1-Arachidonoyl-Sn-Glycero-3-Phosphoethanolamine | 1-Arachidonoyl-Sn-Glycero-3-Phosphoethanolamine [extracellular] <=> 1-Arachidonoyl-Sn-Glycero-3-Phosphoethanolamine [boundary] | several | - | - | -
Exchange of 1-Dihomo-Linolenoylglycerophosphoethanolamine (20:3, Delta 8, 11, 14) | 1-Dihomo-Linolenoylglycerophosphoethanolamine (20:3, Delta 8, 11, 14) [extracellular] <=> 1-Dihomo-Linolenoylglycerophosphoethanolamine (20:3, Delta 8, 11, 14) [boundary] | several | - | - | -
Exchange of 1-Linoleoylglycerophosphoethanolamine (Delta 9, 12) | 1-Linoleoylglycerophosphoethanolamine (Delta 9,12) [extracellular] <=> 1-Linoleoylglycerophosphoethanolamine (Delta 9,12) [boundary] | several | - | - | -
Exchange of Pentadecanoyl Thanolamide (C15:0) | Pentadecanoyl Thanolamide (C15:0) [extracellular] <=> Pentadecanoyl Thanolamide (C15:0) [boundary] | several | - | - | -
Exchange of 1-Oleoylglycerophosphoethanolamine (Delta 9) | 1-Oleoylglycerophosphoethanolamine (Delta 9) [extracellular] <=> 1-Oleoylglycerophosphoethanolamine (Delta 9) [boundary] | several | - | - | -
Exchange of 1-Palmitoylglycerophosphoethanolamine | 1-Palmitoylglycerophosphoethanolamine [extracellular] <=> 1-Palmitoylglycerophosphoethanolamine [boundary] | several | - | - | -
Exchange of 1-Stearoylglycerophosphoethanolamine | 1-Stearoylglycerophosphoethanolamine [extracellular] <=> 1-Stearoylglycerophosphoethanolamine [boundary] | several | - | - | -
Exchange of Palmitoylethanolamide | Palmitoylethanolamide [extracellular] <=> Palmitoylethanolamide [boundary] | several | - | - | -
Exchange of Sphingomyelin (D18:0/24:1) | Sm (D18:0/24:1), Sphingomyelin [extracellular] <=> Sm (D18:0/24:1), Sphingomyelin [boundary] | several | - | - | -
Exchange of Sphingomyelin (D18:1/14:0) | Sm (D18:1/14:0), Sphingomyelin [extracellular] <=> Sm (D18:1/14:0), Sphingomyelin [boundary] | several | - | - | -
Exchange of Sphingomyelin (D18:1/15:0) | Sm (D18:1/15:0), Sphingomyelin [extracellular] <=> Sm (D18:1/15:0), Sphingomyelin [boundary] | several | - | - | -
Exchange of Sphingomyelin (D18:1/16:0) | Sm (D18:1/16:0), Sphingomyelin [extracellular] <=> Sm (D18:1/16:0), Sphingomyelin [boundary] | several | - | - | -
Exchange of Sphingomyelin (D18:1/16:1) | Sm (D18:1/16:1), Sphingomyelin [extracellular] <=> Sm (D18:1/16:1), Sphingomyelin [boundary] | several | - | - | -
Exchange of Sphingomyelin (D18:1/17:0) | Sm (D18:1/17:0), Sphingomyelin [extracellular] <=> Sm (D18:1/17:0), Sphingomyelin [boundary] | several | - | - | -
Exchange of Sphingomyelin (D18:1/18:0) | Sm (D18:1/18:0), Sphingomyelin [extracellular] <=> Sm (D18:1/18:0), Sphingomyelin [boundary] | several | - | - | -
Exchange of Sphingomyelin (D18:1/18:1) | Sm (D18:1/18:1), Sphingomyelin [extracellular] <=> Sm (D18:1/18:1), Sphingomyelin [boundary] | several | - | - | -
Exchange of Sphingomyelin (D18:1/20:0) | Sm (D18:1/20:0), Sphingomyelin [extracellular] <=> Sm (D18:1/20:0), Sphingomyelin [boundary] | several | - | - | -
Exchange of Sphingomyelin (D18:1/20:1) | Sm (D18:1/20:1), Sphingomyelin [extracellular] <=> Sm (D18:1/20:1), Sphingomyelin [boundary] | several | - | - | -
Exchange of Sphingomyelin (D18:1/21:0) | Sm (D18:1/21:0), Sphingomyelin [extracellular] <=> Sm (D18:1/21:0), Sphingomyelin [boundary] | several | - | - | -
Exchange of Sphingomyelin (D18:1/22:0) | Sm (D18:1/22:0), Sphingomyelin [extracellular] <=> Sm (D18:1/22:0), Sphingomyelin [boundary] | several | - | - | -
Exchange of Sphingomyelin (D18:1/22:1) | Sm (D18:1/22:1), Sphingomyelin [extracellular] <=> Sm (D18:1/22:1), Sphingomyelin [boundary] | several | - | - | -
Exchange of Sphingomyelin (D18:1/23:0) | Sm (D18:1/23:0), Sphingomyelin [extracellular] <=> Sm (D18:1/23:0), Sphingomyelin [boundary] | several | - | - | -
Exchange of Sphingomyelin (D18:0/24:0) | Sm (D18:0/24:0), Sphingomyelin [extracellular] <=> Sm (D18:0/24:0), Sphingomyelin [boundary] | several | - | - | -
Exchange of Sphingomyelin (D18:0/25:0) | Sm (D18:0/25:0), Sphingomyelin [extracellular] <=> Sm (D18:0/25:0), Sphingomyelin [boundary] | several | - | - | -
Exchange of Stearoyl Ethanolamide | Stearoyl Ethanolamide [extracellular] <=> Stearoyl Ethanolamide [boundary] | several | - | - | -
Exchange of C14:0-Ethanolamide, Tetradecanoyl Ethanolamide | C14:0-Ethanolamide, Tetradecanoyl Ethanolamide [extracellular] <=> C14:0-Ethanolamide, Tetradecanoyl Ethanolamide [boundary] | several | - | - | -
Exchange of Tridecanoyl Thanolamide (C13:0) | Tridecanoyl Thanolamide (C13:0) [extracellular] <=> Tridecanoyl Thanolamide (C13:0) [boundary] | several | - | - | -
Exchange of Urocanate | urocanate [extracellular] <=> urocanate [boundary] | several | - | - | -
Exchange of W-Hydroxyl Arachidonic Acid | 10-HETE [extracellular] <=> 10-HETE [boundary] | several | - | - | -
Exchange of 1-Vaccenoyl-Cholesterol, Cholesterol-Ester (18:1, Delta 11) | 1-Vaccenoyl-Cholesterol, Cholesterol-Ester (18:1, Delta 11) [extracellular] <=> 1-Vaccenoyl-Cholesterol, Cholesterol-Ester (18:1, Delta 11) [boundary] | several | - | - | -
Exchange of 1-Linoleoyl-Cholesterol, Cholesterol-Ester (18:2, Delta 9, 12) | 1-Linoleoyl-Cholesterol, Cholesterol-Ester (18:2, Delta 9, 12) [extracellular] <=> 1-Linoleoyl-Cholesterol, Cholesterol-Ester (18:2, Delta 9, 12) [boundary] | several | - | - | -
Exchange of 1-Gamma-Linolenoyl-Cholesterol, Cholesterol-Ester (18:3, Delta 6, 9, 12) | 1-Gamma-Linolenoyl-Cholesterol, Cholesterol-Ester (18:3, Delta 6, 9, 12) [extracellular] <=> 1-Gamma-Linolenoyl-Cholesterol, Cholesterol-Ester (18:3, Delta 6, 9, 12) [boundary] | several | - | - | -
Exchange of Cholesteryl Arachidonate, Cholesterol-Ester (20:4, Delta 5, 8, 11, 14) | Cholesteryl Arachidonate, Cholesterol-Ester (20:4, Delta 5,8,11,14) [extracellular] <=> Cholesteryl Arachidonate, Cholesterol-Ester (20:4, Delta 5,8,11,14) [boundary] | several | - | - | -
Exchange of 1-Timnodnoyl-Cholesterol, Cholesterol-Ester (20:5, Delta 5, 8, 11, 14, 17) | 1-Timnodnoyl-Cholesterol, Cholesterol-Ester (20:5, Delta 5,8,11,14,17) [extracellular] <=> 1-Timnodnoyl-Cholesterol, Cholesterol-Ester (20:5, Delta 5,8,11,14,17) [boundary] | several | - | - | -
Exchange of Cholesteryl Docosahexanoate, Cholesterol-Ester (22:6, Delta 4, 7, 10, 13, 16, 19) | Cholesteryl Docosahexanoate, Cholesterol-Ester (22:6, Delta 4,7,10,13,16,19) [extracellular] <=> Cholesteryl Docosahexanoate, Cholesterol-Ester (22:6, Delta 4,7,10,13,16,19) [boundary] | several | - | - | -
Exchange of 11-Cis-Eicosenoate | cis-gondoic acid [extracellular] <=> cis-gondoic acid [boundary] | several | - | - | -
Exchange of Laurate | lauric acid [extracellular] <=> lauric acid [boundary] | several | - | - | -
Exchange of Tetradecenoate (N-C14:1) | (9E)-tetradecenoic acid [extracellular] <=> (9E)-tetradecenoic acid [boundary] | several | - | - | -
Demand for Potassium | K+ [cytosol] => K+ [boundary] | several | - | - | 11015618 Closed in the default model.
Exchange of Hippurate (Benzoylglycinate) | hippurate [extracellular] <=> hippurate [boundary] | several | - | - | -
Demand for ITP, Nuclear | ITP [nucleus] => ITP [boundary] | several | - | - | - Closed in the default model.
Exchange of Sphingomyelin | SM pool [extracellular] <=> SM pool [boundary] | several | - | - | -
Demand for Phosphatidylethanolamine | PE-LD pool [cytosol] => PE-LD pool [boundary] | several | - | - | - Closed in the default model.
Demand for Adenosine-5'-Diphosphate-D-Ribose 2-Phosphate | ADP-ribose-2-phosphate [cytosol] => ADP-ribose-2-phosphate [boundary] | several | - | - | - Closed in the default model.
Demand for 2-Oxoglutarate | AKG [cytosol] => AKG [boundary] | several | - | - | - Closed in the default model.
Demand for Formate | formate [cytosol] => formate [boundary] | several | - | - | - Closed in the default model.
Demand for 1D-Myo-Inositol 1,3,4,5-Tetrakisphosphate | 1D-myo-inositol-1,3,4,5-tetrakisphosphate [cytosol] => 1D-myo-inositol-1,3,4,5-tetrakisphosphate [boundary] | several | - | - | - Closed in the default model.
Demand for 1D-Myo-Inositol 1,3,4-Trisphosphate | 1D-myo-inositol-1,3,4-trisphosphate [cytosol] => 1D-myo-inositol-1,3,4-trisphosphate [boundary] | several | - | - | - Closed in the default model.
Demand for 1D-Myo-Inositol 1,4,5-Trisphosphate | D-myo-inositol-1,4,5-trisphosphate [cytosol] => D-myo-inositol-1,4,5-trisphosphate [boundary] | several | - | - | - Closed in the default model.
Demand for (1R,2R,3R,4R,5R,6S)-2,3,5,6-Tetrahydroxy-4-(Phosphonatooxy)Cyclohexyl Phosphate | 1D-myo-inositol-1,4-bisphosphate [cytosol] => 1D-myo-inositol-1,4-bisphosphate [boundary] | several | - | - | - Closed in the default model.
Demand for Phosphatidylcholine | PC-LD pool [cytosol] => PC-LD pool [boundary] | several | - | - | - Closed in the default model.
Exchange of N-Acetylgalactosamine | N-acetylgalactosamine [extracellular] <=> N-acetylgalactosamine [boundary] | several | - | - | -
Exchange of N-Acetylneuraminate | N-acetylneuraminate [extracellular] <=> N-acetylneuraminate [boundary] | several | - | - | -
Exchange of Phosphatidate | phosphatidate-LD-TAG pool [extracellular] <=> phosphatidate-LD-TAG pool [boundary] | several | - | - | -
Demand for N-Acetylmethionine | N-acetylmethionine [cytosol] => N-acetylmethionine [boundary] | several | - | - | - Closed in the default model.
sink_11_cis_retfa[c] | fatty acid-retinol pool [cytosol] => fatty acid-retinol pool [boundary] | several | - | - | - Closed in the default model.
Sink for Chenodeoxycholate | Chenodeoxycholate [cytosol] => Chenodeoxycholate [boundary] | several | - | - | - Closed in the default model.
Sink for Lithocholate | lithocholate [cytosol] => lithocholate [boundary] | several | - | - | - Closed in the default model.
Sink for Glycolithocholate | glycolithocholate [cytosol] => glycolithocholate [boundary] | several | - | - | - Closed in the default model.
Sink for Ursodeoxycholate | ursodeoxycholate [cytosol] => ursodeoxycholate [boundary] | several | - | - | - Closed in the default model.
Sink for Tauroursodeoxycholate | tauroursodeoxycholate [cytosol] => tauroursodeoxycholate [boundary] | several | - | - | - Closed in the default model.
Sink for Glycoursodeoxycholate | glycoursodeoxycholate [cytosol] => glycoursodeoxycholate [boundary] | several | - | - | - Closed in the default model.